One subsystem of SciMM904wyr1 (JBEI/jqmm), a genome-scale metabolic model of Saccharomyces cerevisiae S288C: 52 reactions and 49 genes.

1. Adenylate cyclase, EC 4.6.1.1
   ATP => cAMP + Diphosphate  (cytosol)
   Genes: CYR1

2. 3',5'-cyclic-nucleotide phosphodiesterase, EC 3.1.4.17, 3.1.4.53
   cAMP + H2O => AMP + H+  (cytosol)
   Genes: PDE2 or PDE1

3. Adenosine monophosphate deaminase, EC 3.5.4.17, 3.5.4.6
   AMP + H+ + H2O => IMP + Ammonium  (cytosol)
   Genes: AMD1

4. Adenylosuccinate synthase, EC 6.3.4.4
   L-Aspartate + GTP + IMP => N6-(1,2-Dicarboxyethyl)-AMP + GDP + 2 H+ + Phosphate  (cytosol)
   Genes: ADE12

5. Adenylsuccinate lyase, EC 4.3.2.2
   N6-(1,2-Dicarboxyethyl)-AMP => AMP + Fumarate  (cytosol)
   Genes: ADE13

6. Adenylosuccinate lyase, EC 4.3.2.2
   (S)-2-[5-Amino-1-(5-phospho-D-ribosyl)imidazole-4-carboxamido]succinate <=> 5-Amino-1-(5-Phospho-D-ribosyl)imidazole-4-carboxamide + Fumarate  (cytosol)
   Genes: ADE13

7. Phosphoribosylaminoimidazolecarboxamide formyltransferase, EC 2.1.2.3
   10-Formyltetrahydrofolate + 5-Amino-1-(5-Phospho-D-ribosyl)imidazole-4-carboxamide <=> 5-Formamido-1-(5-phospho-D-ribosyl)imidazole-4-carboxamide + 5,6,7,8-Tetrahydrofolate  (cytosol)
   Genes: ADE16 or ADE17

8. IMP cyclohydrolase, EC 2.1.2.3, 3.5.4.10
   H2O + IMP <=> 5-Formamido-1-(5-phospho-D-ribosyl)imidazole-4-carboxamide  (cytosol)
   Genes: ADE16 or ADE17

9. Fumarate dependent DHORD, EC 1.3.98.1
   (S)-Dihydroorotate + Fumarate => Orotate + Succinate  (cytosol)
   Genes: URA1

10. Orotate phosphoribosyltransferase, EC 2.4.2.10
   Orotidine 5'-phosphate + Diphosphate <=> Orotate + 5-Phospho-alpha-D-ribose 1-diphosphate  (cytosol)
   Genes: URA5 or URA10

11. Glutamine phosphoribosyldiphosphate amidotransferase, EC 2.4.2.14
   L-Glutamine + H2O + 5-Phospho-alpha-D-ribose 1-diphosphate => L-Glutamate + Diphosphate + 5-Phospho-beta-D-ribosylamine  (cytosol)
   Genes: ADE4

12. Phosphoribosylglycinamide synthase, EC 6.3.4.13
   ATP + Glycine + 5-Phospho-beta-D-ribosylamine <=> ADP + N1-(5-Phospho-D-ribosyl)glycinamide + H+ + Phosphate  (cytosol)
   Genes: ADE57

13. GARFTi
   10-Formyltetrahydrofolate + N1-(5-Phospho-D-ribosyl)glycinamide => N2-Formyl-N1-(5-phospho-D-ribosyl)glycinamide + H+ + 5,6,7,8-Tetrahydrofolate  (cytosol)
   Genes: ADE8

14. Phosphoribosylformylglycinamidine synthase, EC 6.3.5.3
   ATP + N2-Formyl-N1-(5-phospho-D-ribosyl)glycinamide + L-Glutamine + H2O => ADP + 2-(Formamido)-N1-(5-phospho-D-ribosyl)acetamidine + L-Glutamate + H+ + Phosphate  (cytosol)
   Genes: ADE6

15. Phosphoribosylaminoimidazole synthase, EC 6.3.3.1
   ATP + 2-(Formamido)-N1-(5-phospho-D-ribosyl)acetamidine => ADP + 5-amino-1-(5-phospho-D-ribosyl)imidazole + 2 H+ + Phosphate  (cytosol)
   Genes: ADE57

16. Phosphoribosylaminoimidazole carboxylase, EC 4.1.1.21
   5-amino-1-(5-phospho-D-ribosyl)imidazole + CO2 <=> 5-amino-1-(5-phospho-D-ribosyl)imidazole-4-carboxylate + H+  (cytosol)
   Genes: ADE2

17. PRASCS
   5-amino-1-(5-phospho-D-ribosyl)imidazole-4-carboxylate + L-Aspartate + ATP <=> (S)-2-[5-Amino-1-(5-phospho-D-ribosyl)imidazole-4-carboxamido]succinate + ADP + H+ + Phosphate  (cytosol)
   Genes: ADE1

18. Uracil phosphoribosyltransferase, EC 2.4.2.9
   5-Phospho-alpha-D-ribose 1-diphosphate + Uracil => Diphosphate + UMP  (cytosol)
   Genes: FUR1

19. IMP dehydrogenase, EC 1.1.1.205
   H2O + IMP + NAD+ => H+ + NADH + Xanthosine 5'-phosphate  (cytosol)
   Genes: IMD2 or IMD3 or YAR075W or IMD4 or YAR073W

20. GMP synthase, EC 6.3.5.2
   ATP + L-Glutamine + H2O + Xanthosine 5'-phosphate => AMP + L-Glutamate + GMP + 2 H+ + Diphosphate  (cytosol)
   Genes: GUA1

21. Guanylate kinase (GMP:ATP), EC 2.7.4.8
   ATP + GMP <=> ADP + GDP  (cytosol)
   Genes: GUK1

22. Guanylate kinase  GMPdATP, EC 2.7.4.8
   dATP + GMP <=> dADP + GDP  (cytosol)
   Genes: GUK1

23. Aspartate carbamoyltransferase, EC 2.1.3.2
   L-Aspartate + Carbamoyl phosphate => N-Carbamoyl-L-aspartate + H+ + Phosphate  (cytosol)
   Genes: URA2

24. Dihydroorotase, EC 3.5.2.3
   (S)-Dihydroorotate + H2O <=> N-Carbamoyl-L-aspartate + H+  (cytosol)
   Genes: URA4 or URA2

25. ATP adenylyltransferase, EC 2.7.7.53
   ADP + ATP + H+ => P1,P4-Bis(5'-adenosyl) tetraphosphate + Phosphate  (cytosol)
   Genes: APA2

26. AP4AHr
   P1,P4-Bis(5'-adenosyl) tetraphosphate + H2O <=> 2 ADP + 2 H+  (cytosol)
   Genes: HNT2

27. ATP adenylyltransferase
   ADP + GTP + H+ => P1-(5'-adenosyl),P4-(5'-guanosyl) tetraphosphate + Phosphate  (cytosol)
   Genes: APA1

28. ATP adenylyltransferase, EC 2.7.7.53
   GDP + GTP + H+ => P1,P4-Bis(5'-guanosyl) tetraphosphate + Phosphate  (cytosol)
   Genes: APA1

29. Cytosine deaminase, EC 3.5.4.1
   Cytosine + H+ + H2O => Ammonium + Uracil  (cytosol)
   Genes: FCY1

30. Deoxyuridine phosphorylase, EC 2.4.2.1, 2.4.2.2, 2.4.2.3
   Deoxyuridine + Phosphate <=> 2-Deoxy-D-ribose 1-phosphate + Uracil  (cytosol)
   Genes: PNP1

31. Thymidine phosphorylase, EC 2.4.2.2, 2.4.2.4
   Phosphate + Thymidine <=> 2-Deoxy-D-ribose 1-phosphate + Thymine  (cytosol)
   Genes: PNP1

32. YUMP synthetase
   alpha-D-Ribose 5-phosphate + Uracil <=> H2O + Pseudouridine 5'-phosphate  (cytosol)
   Genes: DEG1 or PUS1 or PUS2 or PUS4

33. CTP synthase  NH3, EC 6.3.4.2
   ATP + Ammonium + UTP => ADP + CTP + 2 H+ + Phosphate  (cytosol)
   Genes: URA7 or URA8

34. CTP synthase (glutamine), EC 6.3.4.2
   ATP + L-Glutamine + H2O + UTP => ADP + CTP + L-Glutamate + 2 H+ + Phosphate  (cytosol)
   Genes: URA7 or URA8

35. Cytidine deaminase, EC 3.5.4.5
   Cytidine + H+ + H2O => Ammonium + Uridine  (cytosol)
   Genes: CDD1

36. Uridine kinase  ATPUridine, EC 2.7.1.213, 2.7.1.48
   ATP + Uridine => ADP + H+ + UMP  (cytosol)
   Genes: URK1

37. Uridine kinase (GTP:Uridine), EC 2.7.1.48
   GTP + Uridine => GDP + H+ + UMP  (cytosol)
   Genes: URK1

38. DCMP deaminase, EC 3.5.4.12
   dCMP + H+ + H2O <=> dUMP + Ammonium  (cytosol)
   Genes: DCD1

39. Thymidylate synthase, EC 2.1.1.45
   dUMP + 5,10-Methylenetetrahydrofolate => 7,8-Dihydrofolate + dTMP  (cytosol)
   Genes: CDC21

40. Deoxyguanylate kinase (dGMP:ATP), EC 2.7.4.12, 2.7.4.13, 2.7.4.8
   ATP + dGMP <=> ADP + dGDP  (cytosol)
   Genes: GUK1

41. Dihydoorotic acid  ubiquinone 6   irreversible, EC 1.3.3.1
   (S)-Dihydroorotate [cytosol] + Ubiquinone-6 [mitochondrion] => Orotate [cytosol] + Ubiquinol-6 [mitochondrion]
   Genes: URA1

42. Dihydoorotic acid dehydrogenase  irreversible, EC 1.3.99.11
   (S)-Dihydroorotate + O2 => Hydrogen peroxide + Orotate  (cytosol)
   Genes: URA1

43. Deoxyuridine kinase (ATP:Deoxyuridine), EC 2.7.1.145, 2.7.1.21
   ATP + Deoxyuridine => ADP + dUMP + H+  (cytosol)

44. DUTP diphosphatase, EC 3.6.1.-, 3.6.1.23, 3.6.1.9
   dUTP + H2O => dUMP + H+ + Diphosphate  (cytosol)
   Genes: DUT1

45. Orotidine-5'-phosphate decarboxylase, EC 4.1.1.23
   H+ + Orotidine 5'-phosphate => CO2 + UMP  (cytosol)
   Genes: URA3

46. 3  5  cyclic nucleotide phosphodiesterase, EC 3.1.4.17
   3',5'-Cyclic dAMP + H2O => dAMP + H+  (cytosol)
   Genes: PDE2

47. 3  5  cyclic nucleotide phosphodiesterase
   3',5'-Cyclic IMP + H2O => H+ + IMP  (cytosol)
   Genes: PDE2

48. 3',5'-cyclic-nucleotide phosphodiesterase, EC 3.1.4.17, 3.1.4.35
   3',5'-Cyclic GMP + H2O => GMP + H+  (cytosol)
   Genes: PDE2

49. 3  5  cyclic nucleotide phosphodiesterase
   3',5'-Cyclic CMP + H2O => CMP + H+  (cytosol)
   Genes: PDE2

50. Thymidine kinase (ATP:thymidine), EC 2.7.1.145, 2.7.1.21
   ATP + Thymidine => ADP + dTMP + H+  (cytosol)

51. Thioredoxin reductase (NADPH), EC 1.6.4.5, 1.8.1.9
   H+ + NADPH + Oxidized thioredoxin => NADP+ + Reduced thioredoxin  (cytosol)
   Genes: (TRR1 and TRR1) or TRX1 or (TRR1 and TRX2)

52. Thioredoxin reductase  NADPH, EC 1.6.4.5, 1.8.1.9
   H+ + NADPH + Oxidized thioredoxin => NADP+ + Reduced thioredoxin  (mitochondrion)
   Genes: TRR2 and TRX3

Subsystem: Purine and Pyrimidine Biosynthesis